AGORA2 Acinetobacter baumannii OIFC098: Ascorbate and aldarate metabolism
Organism: Acinetobacter baumannii OIFC098
5 reactions and 4 genes.

- L-Arabinonate <-> 2-Dehydro-3-deoxy-L-pentonate + H2O in the cytosol. L-Arabinonate hydro-lyase (EC 4.2.1.25), encoded by ACIN5098_RS09780.
- D-Galactarate -> 5-Dehydro-4-deoxy-D-glucarate + H2O in the cytosol. galactarate dehydratase (EC 4.2.1.42), encoded by ACIN5098_RS06125.
- 5-Dehydro-4-deoxy-D-glucarate + H+ -> 2,5-Dioxopentanoate + CO2 + H2O in the cytosol. 5-Dehydro-4-deoxy-D-glucarate hydro-lyase (decarboxylating), irreversible, encoded by ACIN5098_RS06110.
- D-glucarate(2-) -> 5-Dehydro-4-deoxy-D-glucarate + H2O in the cytosol. glucarate dehydratase (EC 4.2.1.40), encoded by ACIN5098_RS06115.
- D-glucarate(2-) -> 2-Dehydro-3-deoxy-D-glucarate + H2O in the cytosol. D-glucarate hydro-lyase (EC 4.2.1.40), encoded by ACIN5098_RS06115.

Genes: ACIN5098_RS09780, ACIN5098_RS06110, ACIN5098_RS06125, ACIN5098_RS06115